A KEGG organism pathway
Organism: Salmonella enterica subsp. enterica serovar Newport USMARC-S3124.1 (Prokaryotes > Bacteria > Enterobacteria > Salmonella)
Genes are placed on KEGG's reference pathway by orthology. The organism may not use every step.

Reaction sequence 1:
1) L-Valine <=> 3-Methyl-2-oxobutanoic acid. L-Valine + 2-Oxoglutarate <=> 3-Methyl-2-oxobutanoic acid + L-Glutamate (R01214, EC 2.6.1.42). Catalysed by branched-chain amino acid aminotransferase: SN31241_48170.
2) 3-Methyl-2-oxobutanoic acid => 2-Dehydropantoate. 5,10-Methylenetetrahydrofolate + 3-Methyl-2-oxobutanoic acid + H2O <=> Tetrahydrofolate + 2-Dehydropantoate (R01226, EC 2.1.2.11). Catalysed by 3-methyl-2-oxobutanoate hydroxymethyltransferase: SN31241_11720.
3) 2-Dehydropantoate <=> (R)-Pantoate. (R)-Pantoate + NADP+ <=> 2-Dehydropantoate + NADPH + H+ (R02472, EC 1.1.1.169). Catalysed by 2-dehydropantoate 2-reductase: SN31241_14350, SN31241_36840.
4) New starting compound: L-Aspartate => beta-Alanine. L-Aspartate <=> beta-Alanine + CO2 (R00489, EC 4.1.1.11). Catalysed by aspartate 1-decarboxylase: SN31241_11700.
5) (R)-Pantoate + beta-Alanine => Pantothenate. ATP + (R)-Pantoate + beta-Alanine <=> AMP + Diphosphate + Pantothenate (R02473, EC 6.3.2.1). Catalysed by pantoate--beta-alanine ligase: SN31241_11710.

Reaction sequence 2 (genes listed for only part of it):
1) Pantothenate => D-4'-Phosphopantothenate. ATP + Pantothenate <=> ADP + D-4'-Phosphopantothenate (R03018, EC 2.7.1.33). Catalysed by type I pantothenate kinase: SN31241_45520.
2) D-4'-Phosphopantothenate => (R)-4'-Phosphopantothenoyl-L-cysteine. Reaction R04230 or R04231. No gene is listed for this step.
3) (R)-4'-Phosphopantothenoyl-L-cysteine => Pantetheine 4'-phosphate. Reaction R03269. No gene is listed for this step.
4) Pantetheine 4'-phosphate <=> Dephospho-CoA. ATP + Pantetheine 4'-phosphate <=> Diphosphate + Dephospho-CoA (R03035, EC 2.7.7.3). Catalysed by pantetheine-phosphate adenylyltransferase: SN31241_1540.
5) Dephospho-CoA => CoA. ATP + Dephospho-CoA <=> ADP + CoA (R00130, EC 2.7.1.24). Catalysed by dephospho-CoA kinase: SN31241_11260.

Further reactions:
Pantetheine 4'-phosphate <=> Dephospho-CoA. Dephospho-CoA + H2O <=> Pantetheine 4'-phosphate + AMP (R03036, EC 3.6.1.9). Catalysed by nucleoside triphosphate diphosphatase: SN31241_40580.
CoA + Apo-[acyl-carrier protein] => Acyl-carrier protein + Adenosine 3',5'-bisphosphate. CoA + Apo-[acyl-carrier protein] <=> Adenosine 3',5'-bisphosphate + Acyl-carrier protein (R01625, EC 2.7.8.7, 2.7.8.-). Catalysed by holo-[acyl-carrier protein] synthase: SN31241_36880; enterobactin synthetase component D / holo-[acyl-carrier protein] synthase: SN31241_15880; 4'-phosphopantetheinyl transferase: SN31241_3080.
Acyl-carrier protein => Pantetheine 4'-phosphate + Apo-[acyl-carrier protein]. Acyl-carrier protein + H2O <=> Pantetheine 4'-phosphate + Apo-[acyl-carrier protein] (R01623, EC 3.1.4.14). Catalysed by acyl carrier protein phosphodiesterase: SN31241_14030.
Pyruvate => (S)-2-Acetolactate. (S)-2-Acetolactate + CO2 <=> 2 Pyruvate (R00226, EC 2.2.1.6). Catalysed by acetolactate synthase I/II/III large subunit: SN31241_10990, SN31241_48190, SN31241_800; acetolactate synthase I/III small subunit: SN31241_11000, SN31241_810; acetolactate synthase II small subunit: SN31241_48180.
(S)-2-Acetolactate => (R)-2,3-Dihydroxy-3-methylbutanoate. (R)-2,3-Dihydroxy-3-methylbutanoate + NADP+ <=> (S)-2-Acetolactate + NADPH + H+ (R04439, EC 1.1.1.86). Catalysed by ketol-acid reductoisomerase: SN31241_48110.
(R)-2,3-Dihydroxy-3-methylbutanoate => 3-Methyl-2-oxobutanoic acid. (R)-2,3-Dihydroxy-3-methylbutanoate <=> 3-Methyl-2-oxobutanoic acid + H2O (R04441, EC 4.2.1.9). Catalysed by dihydroxy-acid dehydratase: SN31241_3620, SN31241_48160.
5,6-Dihydrouracil <=> Uracil. 5,6-Dihydrouracil + NAD+ <=> Uracil + NADH + H+ (R00977, EC 1.3.1.1). Catalysed by dihydropyrimidine dehydrogenase (NAD+) subunit PreT: SN31241_32980; dihydropyrimidine dehydrogenase (NAD+) subunit PreA: SN31241_32990.
Pantetheine => Pantetheine 4'-phosphate. ATP + Pantetheine <=> ADP + Pantetheine 4'-phosphate (R02971, EC 2.7.1.33). Catalysed by type I pantothenate kinase: SN31241_45520.
N-((R)-Pantothenoyl)-L-cysteine => (R)-4'-Phosphopantothenoyl-L-cysteine. ATP + N-((R)-Pantothenoyl)-L-cysteine <=> ADP + (R)-4'-Phosphopantothenoyl-L-cysteine (R04391, EC 2.7.1.33). Catalysed by type I pantothenate kinase: SN31241_45520.

Other genes on the map:
SN31241_1490: Coenzyme
/: holo-[acyl-carrier protein] synthase [EC:6.3.2.14 2.7.8.7]

This pathway is Pantothenate and CoA biosynthesis - Salmonella enterica subsp. enterica serovar Newport USMARC-S3124.1.
KEGG pathway senn00770
Class: Metabolism > Metabolism of cofactors and vitamins

Modules complete in this genome:
Valine/isoleucine biosynthesis, pyruvate => valine / 2-oxobutanoate => isoleucine (M00019)
Pantothenate biosynthesis, valine/L-aspartate => pantothenate (M00119)
Coenzyme A biosynthesis, pantothenate => CoA (M00120)
